One subsystem of Lactobacillus rhamnosus strain HCT70 (Tjmoutinho/Lactobacillus), a genome-scale metabolic model of Lacticaseibacillus rhamnosus: 3 reactions and 3 genes.
The model file names no subsystems; reactions are grouped by the subsystem or pathway that their identifiers have in BiGG, VMH, KEGG or MetaCyc, so a group may be only a fragment of its pathway.

- L-Glutamate <=> D-Glutamate in the cytosol. glutamate racemase (EC 5.1.1.3), encoded by 47715_._207_._peg_._2860 or 47715_._207_._peg_._744.
- ATP + D-Glutamate + UDP-N-acetylmuramoyl-L-alanine => ADP + Phosphate + H+ + UDP-N-acetylmuramoyl-L-alanyl-D-glutamate in the cytosol. UDP-N-acetylmuramoyl-L-alanine:D-glutamate ligase(ADP-forming) (EC 6.3.2.9), encoded by 47715_._207_._peg_._493.
- ATP + L-Alanine + UDP-MurNAc => ADP + Phosphate + H+ + UDP-N-acetylmuramoyl-L-alanine in the cytosol. UDP-N-acetylmuramate:L-alanine ligase (ADP-forming) (EC 6.3.2.8), no gene assigned.

Genes: 47715_._207_._peg_._493, 47715_._207_._peg_._2860, 47715_._207_._peg_._744

Subsystem: D-Glutamine and D-glutamate metabolism